S61_minglc_871_04-11-2021 (andreas-wagner-uzh/community-assembly-2022): Phenylpropanoid biosynthesis
Organism: an organism or community that the file does not name
5 reactions.
The model file names no subsystems; reactions are grouped by the subsystem or pathway that their identifiers have in BiGG, VMH, KEGG or MetaCyc, so a group may be only a fragment of its pathway.

- CoA + 5-O-Caffeoylshikimic acid → Caffeoyl-CoA + skm in the cytosol. 5-O-caffeoylshikimic acid:shikimate hydroxycinnamoyltransferase, no gene assigned.
- H2O + NAD + Sinapaldehyde → NADH + H+ + Sinapate in the cytosol. sinapoyl aldehyde:NAD oxidoreductase, no gene assigned.
- ATP + CoA + Ferulate → PPi + AMP + Feruloyl-CoA in the cytosol. Ferulate:CoA ligase (AMP-forming), no gene assigned.
- NADPH + H+ + Feruloyl-CoA → NADP + CoA + Ferulaldehyde in the cytosol. Coniferyl aldehyde:NADP+ oxidoreductase (CoA-cinnamoylating), no gene assigned.
- H2O + NADP + Ferulaldehyde → NADPH + H+ + Ferulate in the cytosol. Coniferyl aldehyde:NADP oxidoreductase, no gene assigned.